# Cardiolipin Biosynthesis CL(18:1(9Z)/18:2(9Z,12Z)/18:4(6Z,9Z,12Z,15Z)/18:0) (SMP0292290)

Organism: Mus musculus
Category: Metabolite Pathway / Metabolic

## Description
Cardiolipin (CL) is an important component of the inner mitochondrial membrane where it constitutes about 20% of the total lipid composition. It is essential for the optimal function of numerous enzymes that are involved in mitochondrial energy metabolism (Wikipedia). Cardiolipin biosynthesis occurs mainly in the mitochondria, but there also exists an alternative synthesis route for CDP-diacylglycerol that takes place in the endoplasmic reticulum. This second route may supplement this pathway. All membrane-localized enzymes are coloured dark green in the image. First, dihydroxyacetone phosphate (or glycerone phosphate) from glycolysis is used by the cytosolic enzyme glycerol-3-phosphate dehydrogenase [NAD(+)] to synthesize sn-glycerol 3-phosphate. Second, the mitochondrial outer membrane enzyme glycerol-3-phosphate acyltransferase esterifies an acyl-group to the sn-1 position of sn-glycerol 3-phosphate to form 1-acyl-sn-glycerol 3-phosphate (lysophosphatidic acid or LPA). Third, the enzyme 1-acyl-sn-glycerol-3-phosphate acyltransferase converts LPA into phosphatidic acid (PA or 1,2-diacyl-sn-glycerol 3-phosphate) by esterifying an acyl-group to the sn-2 position of the glycerol backbone. PA is then transferred to the inner mitochondrial membrane to continue cardiolipin synthesis. Fourth, magnesium-dependent phosphatidate cytidylyltransferase catalyzes the conversion of PA into CDP-diacylglycerol. Fifth, CDP-diacylglycerol--glycerol-3-phosphate 3-phosphatidyltransferase synthesizes phosphatidylglycerophosphate (PGP). Sixth, phosphatidylglycerophosphatase and protein-tyrosine phosphatase dephosphorylates PGP to form phosphatidylglycerol (PG). Last, cardiolipin synthase catalyzes the synthesis of cardiolipin by transferring a phosphatidyl group from a second CDP-diacylglycerol to PG. It requires a divalent metal cation cofactor.

## References
PMID 3027100, PMID 3755721, PMID 3015943, PMID 1721057, PMID 16682971, PMID 16141072